A KEGG organism pathway
Organism: Synechococcus sp. WH 7803 (Prokaryotes > Bacteria > Cyanobacteriota > Synechococcus)
Genes are placed on KEGG's reference pathway by orthology. The organism may not use every step.

[Interactions and regulation (reference wiring, genes placed by orthology)]
cobA activates Cob(II)alamin by binding.

[Genes]
cobA (SynWH7803_0321): cob(I)alamin adenosyltransferase [K00798; EC 2.5.1.17]
metH (SynWH7803_1277): Methionine synthase (5-methyltetrahydrofolate--homocysteine methyltransferase) [K00548; EC 2.1.1.13]

Name of this pathway: Cobalamin transport and metabolism - Synechococcus sp. WH 7803
KEGG pathway syx04980
Class: Organismal Systems > Digestive system
